One subsystem of Lactobacillus sp. UMNPBX4 (Tjmoutinho/Lactobacillus), a genome-scale metabolic model of Lactobacillus sp. UMNPBX4: 15 reactions and 14 genes.
The model file names no subsystems; reactions are grouped by the subsystem or pathway that their identifiers have in BiGG, VMH, KEGG or MetaCyc, so a group may be only a fragment of its pathway.

1. ATP:D-ribose 5-phosphotransferase, EC 2.7.1.15
   ATP + D-Ribose <=> ADP + H+ + ribose-5-phosphate  (cytosol)
   Genes: 2042043_._3_._peg_._1122

2. ATP:D-ribose-5-phosphate diphosphotransferase, EC 2.7.6.1
   ATP + ribose-5-phosphate <=> AMP + H+ + PRPP  (cytosol)
   Genes: 2042043_._3_._peg_._8 or 2042043_._3_._peg_._845

3. D-Ribose 1,5-phosphomutase, EC 5.4.2.2, 5.4.2.7
   Ribose 1-phosphate <=> ribose-5-phosphate  (cytosol)
   Genes: 2042043_._3_._peg_._1057

4. ATP:2-dehydro-3-deoxy-D-gluconate 6-phosphotransferase, EC 2.7.1.178, 2.7.1.45
   ATP + 2-keto-3-deoxygluconate <=> ADP + H+ + 2-Keto-3-deoxy-6-phosphogluconate  (cytosol)
   Genes: 2042043_._3_._peg_._1049

5. ATP:(R)-glycerate 2-phosphotransferase, EC 2.7.1.-, 2.7.1.165, 2.7.1.31
   ATP + Glycerate <=> ADP + H+ + 2-Phospho-D-glycerate  (cytosol)
   Genes: 2042043_._3_._peg_._1021 or 2042043_._3_._peg_._1707

6. 2-deoxy-D-ribose-5-phosphate acetaldehyde-lyase (D-glyceraldehyde-3-phosphate-forming), EC 4.1.2.4
   deoxyribose-5-phosphate <=> Acetaldehyde + Glyceraldehyde3-phosphate  (cytosol)
   Genes: 2042043_._3_._peg_._609

7. Sedoheptulose-7-phosphate:D-glyceraldehyde-3-phosphate glycolaldehyde transferase, EC 2.2.1.1
   Glyceraldehyde3-phosphate + Sedoheptulose7-phosphate => ribose-5-phosphate + D-Xylulose5-phosphate  (cytosol)

8. D-Ribulose-5-phosphate 3-epimerase, EC 5.1.3.1
   D-Ribulose5-phosphate <=> D-Xylulose5-phosphate  (cytosol)
   Genes: 2042043_._3_._peg_._174

9. D-Xylulose 5-phosphate D-glyceraldehyde-3-phosphate-lyase (adding phosphate; acetyl-phosphate-forming), EC 4.1.2.22, 4.1.2.9
   Phosphate + D-Xylulose5-phosphate => H2O + Glyceraldehyde3-phosphate + Acetylphosphate  (cytosol)
   Genes: 2042043_._3_._peg_._1629

10. Deoxyribokinase, EC 2.7.1.15
   ADP + H+ + deoxyribose-5-phosphate <=> ATP + Thyminose  (cytosol)
   Genes: 2042043_._3_._peg_._1122

11. ATP:D-Gluconate 6-phosphotransferase, EC 2.7.1.12
   ATP + GLCN <=> ADP + H+ + 6-Phospho-D-gluconate  (cytosol)
   Genes: 2042043_._3_._peg_._574 or 2042043_._3_._peg_._574

12. 6-Phospho-D-gluconate:NADP+ 2-oxidoreductase (decarboxylating), EC 1.1.1.351, 1.1.1.44
   NADP + 6-Phospho-D-gluconate => NADPH + CO2 + D-Ribulose5-phosphate  (cytosol)
   Genes: 2042043_._3_._peg_._358

13. D-ribose-5-phosphate aldose-ketose-isomerase, EC 5.3.1.6
   D-Ribulose5-phosphate => ribose-5-phosphate  (cytosol)

14. beta-D-Glucose-6-phosphate:NADP+ 1-oxoreductase, EC 1.1.1.49
   NADP + beta-D-Glucose 6-phosphate <=> NADPH + H+ + 6-phospho-D-glucono-1-5-lactone  (cytosol)
   Genes: 2042043_._3_._peg_._673

15. 6-Phospho-D-glucono-1,5-lactone lactonohydrolase, EC 3.1.1.31
   H2O + 6-phospho-D-glucono-1-5-lactone => H+ + 6-Phospho-D-gluconate  (cytosol)
   Genes: 2042043_._3_._peg_._99

Subsystem: Pentose phosphate pathway